Amino sugar and nucleotide sugar metabolism in Enterococcus villorum
Subsystem of 112904.0 (lanl/friendlyNets), a genome-scale metabolic model of Enterococcus villorum. It holds 16 reactions and 17 genes.
The model file names no subsystems; reactions are grouped by the subsystem or pathway that their identifiers have in BiGG, VMH, KEGG or MetaCyc, so a group may be only a fragment of its pathway.

1. N-acetylmuramate 6-phosphate hydro-lyase (N-acetyl-D-glucosamine 6-phosphate forming), EC 4.2.1.126
   MurNAc 6-phosphate + H2O <=> D-Lactate + H+ + N-Acetyl-D-glucosamine 6-phosphate  (cytosol)
   Genes: WP_081182601.1

2. N-Acetyl-D-glucosamine-6-phosphate amidohydrolase, EC 3.5.1.25
   N-Acetyl-D-glucosamine 6-phosphate + H2O <=> Acetate + D-Glucosamine phosphate  (cytosol)
   Genes: WP_010751199.1

3. D-glucosamine-6-phosphate aminohydrolase (ketol isomerizing), EC 3.5.99.6
   H2O + D-Glucosamine phosphate => NH3 + D-fructose-6-phosphate  (cytosol)
   Genes: WP_081183260.1

4. D-Glucosamine 1-phosphate 1,6-phosphomutase, EC 5.4.2.10
   D-Glucosamine1-phosphate <=> D-Glucosamine phosphate  (cytosol)
   Genes: WP_010752050.1

5. N-Acetyl-D-glucosamine 6-phosphate 2-epimerase, EC 5.1.3.9
   N-Acetyl-D-glucosamine 6-phosphate <=> N-Acetylmannosamine 6-phosphate  (cytosol)
   Genes: WP_081182729.1

6. UDP-N-acetylmuramate:NADP+ oxidoreductase, EC 1.1.1.158, 1.3.1.98
   NADP + UDP-MurNAc <=> UDP-N-acetylglucosamine enolpyruvate + NADPH + H+  (cytosol)
   Genes: WP_081182526.1

7. chitobiose N-acetylglucosaminohydrolase, EC 3.2.1.52
   Chitobiose + H2O => 2 N-Acetyl-D-glucosamine  (cytosol)
   Genes: WP_081183788.1

8. Acetyl-CoA:D-glucosamine-1-phosphate N-acetyltransferase, EC 2.3.1.157
   D-Glucosamine1-phosphate + Acetyl-CoA => N-Acetyl-D-glucosamine1-phosphate + CoA + H+  (cytosol)
   Genes: WP_081184419.1 and WP_081184419.1

9. UTP:N-acetyl-alpha-D-glucosamine-1-phosphate uridylyltransferase, EC 2.7.7.23
   UTP + N-Acetyl-D-glucosamine1-phosphate => PPi + UDP-N-acetylglucosamine  (cytosol)
   Genes: WP_081184419.1 and WP_081184419.1

10. UDP-N-acetyl-D-glucosamine 2-epimerase, EC 3.2.1.183, 5.1.3.14
   H2O + UDP-N-acetylglucosamine => N-Acetyl-D-mannosamine + UDP  (cytosol)
   Genes: WP_081183063.1 or WP_081184300.1

11. ATP:N-acyl-D-mannosamine 6-phosphotransferase, EC 2.7.1.60
   ATP + N-Acetyl-D-mannosamine => N-Acetylmannosamine 6-phosphate + ADP + H+  (cytosol)
   Genes: WP_081181808.1 or WP_081183709.1

12. UDP-N-acetyl-D-glucosamine 2-epimerase, EC 5.1.3.14
   UDP-N-acetylglucosamine <=> UDP-N-acetyl-D-mannosamine  (cytosol)
   Genes: WP_081183063.1 or WP_081184300.1

13. UDP-N-acetyl-D-mannosamine:NAD+ 1-oxidoreductase, EC 1.1.1.-, 1.1.1.336
   UDP-N-acetyl-D-mannosamine + H2O + 2 NAD <=> UDP-N-acetyl-D-mannosaminouronate + 2 NADH + 3 H+  (cytosol)
   Genes: WP_081183050.1

14. Phosphoenolpyruvate:UDP-N-acetyl-D-glucosamine 1-carboxyvinyl-transferase, EC 2.5.1.7
   UDP-N-acetylglucosamine + Phosphoenolpyruvate => Phosphate + UDP-N-acetylglucosamine enolpyruvate  (cytosol)
   Genes: WP_081184731.1 or WP_081183704.1

15. UDP-N-acetyl-D-glucosamine:NAD+ 6-oxidoreductase, EC 1.1.1.136
   H2O + 2 NAD + UDP-N-acetylglucosamine <=> UDP-N-acetyl-D-glucosaminouronate + 2 NADH + 3 H+  (cytosol)
   Genes: WP_081183073.1 or WP_081205029.1

16. UDP-N-acetyl-D-glucosamine 4-epimerase, EC 5.1.3.2, 5.1.3.7
   UDP-N-acetylglucosamine => UDP-N-acetyl-D-galactosamine  (cytosol)